O-Antigen nucleotide sugar biosynthesis - Pantoea sp. SOD02
KEGG pathway panz00541
Organism: Pantoea sp. SOD02 (Prokaryotes > Bacteria > Enterobacteria > Pantoea)
Projected from a reference pathway through KEGG orthologs, so not all of it need apply to this organism.
Only part of this genome's gene assignments is listed here.
Class: Metabolism > Glycan biosynthesis and metabolism

## ADP-LDmanHep biosynthesis, sedoheptulose-7P => ADP-LDmanHep (module M00064, complete in this genome)
Step 1: Sedoheptulose 7-phosphate <=> D-glycero-beta-D-manno-Heptose 7-phosphate (R05645, EC 5.3.1.28). Catalysed by D-sedoheptulose 7-phosphate isomerase: lpcA (NR302_04425).
Step 2: D-glycero-beta-D-manno-Heptose 7-phosphate => D-glycero-beta-D-manno-Heptose 1,7-bisphosphate. ATP + D-glycero-beta-D-manno-Heptose 7-phosphate <=> ADP + D-glycero-beta-D-manno-Heptose 1,7-bisphosphate (R05646, EC 2.7.1.167). Catalysed by D-beta-D-heptose 7-phosphate kinase / D-beta-D-heptose 1-phosphate adenosyltransferase: hldE (NR302_16340).
Step 3: D-glycero-beta-D-manno-Heptose 1,7-bisphosphate => D-glycero-beta-D-manno-Heptose 1-phosphate. D-glycero-beta-D-manno-Heptose 1,7-bisphosphate + H2O <=> D-glycero-beta-D-manno-Heptose 1-phosphate + Orthophosphate (R05647, EC 3.1.3.82). Catalysed by D-glycero-D-manno-heptose 1,7-bisphosphate phosphatase: gmhB (NR302_04190).
Step 4: D-glycero-beta-D-manno-Heptose 1-phosphate => ADP-D-glycero-beta-D-manno-heptose. ATP + D-glycero-beta-D-manno-Heptose 1-phosphate <=> Diphosphate + ADP-D-glycero-beta-D-manno-heptose (R05644, EC 2.7.7.70). Catalysed by D-beta-D-heptose 7-phosphate kinase / D-beta-D-heptose 1-phosphate adenosyltransferase: hldE.
Step 5: ADP-D-glycero-beta-D-manno-heptose <=> ADP-L-glycero-beta-D-manno-heptose (R05176, EC 5.1.3.20). Catalysed by ADP-L-glycero-D-manno-heptose 6-epimerase: rfaD (NR302_19010).

## dTDP-L-Rha biosynthesis, Glc-1P => dTDP-L-Rha (module M00793, complete in this genome)
Step 1: D-Glucose 1-phosphate => dTDP-glucose. dTTP + D-Glucose 1-phosphate <=> Diphosphate + dTDP-glucose (R02328, EC 2.7.7.24). Catalysed by glucose-1-phosphate thymidylyltransferase: rfbA (NR302_12245).
Step 2: dTDP-glucose => dTDP-4-oxo-6-deoxy-D-glucose. dTDP-glucose <=> dTDP-4-oxo-6-deoxy-D-glucose + H2O (R06513, EC 4.2.1.46). Catalysed by dTDP-glucose 4,6-dehydratase: rfbB (NR302_12255).
Step 3: dTDP-4-oxo-6-deoxy-D-glucose <=> dTDP-4-dehydro-beta-L-rhamnose (R06514, EC 5.1.3.13). Catalysed by dTDP-4-dehydrorhamnose 3,5-epimerase: rfbC (NR302_12240).
Step 4: dTDP-4-dehydro-beta-L-rhamnose => dTDP-L-rhamnose. dTDP-L-rhamnose + NADP+ <=> dTDP-4-dehydro-beta-L-rhamnose + NADPH + H+ (R02777, EC 1.1.1.133). Catalysed by dTDP-4-dehydrorhamnose reductase: rfbD (NR302_12250).

## CMP-KDO biosynthesis, ribulose-5P => CMP-KDO (module M00063, complete in this genome)
Step 1: D-Ribulose 5-phosphate <=> D-Arabinose 5-phosphate. Reaction R01530.
Step 2: D-Arabinose 5-phosphate => 3-Deoxy-D-manno-octulosonate 8-phosphate. 3-Deoxy-D-manno-octulosonate 8-phosphate + Orthophosphate <=> Phosphoenolpyruvate + D-Arabinose 5-phosphate + H2O (R03254, EC 2.5.1.55). Catalysed by 2-dehydro-3-deoxyphosphooctonate aldolase (KDO 8-P synthase): kdsA (NR302_11150).
Step 3: 3-Deoxy-D-manno-octulosonate 8-phosphate => 3-Deoxy-D-manno-octulosonate. 3-Deoxy-D-manno-octulosonate 8-phosphate + H2O <=> 3-Deoxy-D-manno-octulosonate + Orthophosphate (R03350, EC 3.1.3.45). Catalysed by 3-deoxy-D-manno-octulosonate 8-phosphate phosphatase (KDO 8-P phosphatase): kdsC (NR302_02390).
Step 4: 3-Deoxy-D-manno-octulosonate => CMP-3-deoxy-D-manno-octulosonate. CTP + 3-Deoxy-D-manno-octulosonate <=> Diphosphate + CMP-3-deoxy-D-manno-octulosonate (R03351, EC 2.7.7.38). Catalysed by 3-deoxy-manno-octulosonate cytidylyltransferase (CMP-KDO synthetase): kdsB (NR302_06935).

## Und-P-alpha-L-Ara4N biosynthesis, UDP-Glc => UDP-L-Ara4FN => Und-P-alpha-L-Ara4N (module M00761, complete in this genome)
Step 1: UDP-glucose => UDP-glucuronate. Reaction R00286.
Step 2: UDP-glucuronate => UDP-L-Ara4O. Reaction R07658.
Step 3: UDP-L-Ara4O => UDP-L-Ara4N. UDP-L-Ara4O + L-Glutamate <=> UDP-L-Ara4N + 2-Oxoglutarate (R07659, EC 2.6.1.87). Catalysed by UDP-4-amino-4-deoxy-L-arabinose-oxoglutarate aminotransferase: arnB (NR302_21500).
Step 4: UDP-L-Ara4N => UDP-L-Ara4FN. Reaction R07660.
Step 5: UDP-L-Ara4FN => Undecaprenyl phosphate alpha-L-Ara4FN. UDP-L-Ara4FN + di-trans,poly-cis-Undecaprenyl phosphate <=> Undecaprenyl phosphate alpha-L-Ara4FN + UDP (R07661, EC 2.4.2.53). Catalysed by undecaprenyl-phosphate 4-deoxy-4-formamido-L-arabinose transferase: arnC (NR302_21505).
Step 6: Undecaprenyl phosphate alpha-L-Ara4FN => Undecaprenyl phosphate alpha-L-Ara4N. Undecaprenyl phosphate alpha-L-Ara4FN + H2O <=> Undecaprenyl phosphate alpha-L-Ara4N + Formate (R07662, EC 3.5.1.-). Catalysed by undecaprenyl phosphate-alpha-L-ara4FN deformylase: arnD (NR302_21515).

## GDP-DDmanHep biosynthesis, sedoheptulose-7P => GDP-DDmanHep (module M01028, partly present)
Step 1: Sedoheptulose 7-phosphate <=> D-glycero-alpha-D-manno-Heptose 7-phosphate (R09769, EC 5.3.1.28). Catalysed by D-sedoheptulose 7-phosphate isomerase: lpcA.
Step 2: D-glycero-alpha-D-manno-Heptose 7-phosphate => D-glycero-alpha-D-manno-Heptose 1,7-bisphosphate. Reaction R09770.
Step 3: D-glycero-alpha-D-manno-Heptose 1,7-bisphosphate => D-glycero-alpha-D-manno-Heptose 1-phosphate. D-glycero-alpha-D-manno-Heptose 1,7-bisphosphate + H2O <=> D-glycero-alpha-D-manno-Heptose 1-phosphate + Orthophosphate (R09771, EC 3.1.3.83). Catalysed by D-glycero-D-manno-heptose 1,7-bisphosphate phosphatase: gmhB.
Step 4: D-glycero-alpha-D-manno-Heptose 1-phosphate => GDP-D-glycero-alpha-D-manno-heptose. Reaction R09772.

## Further reactions
  dTDP-4-oxo-6-deoxy-D-glucose => dTDP-4-amino-4,6-dideoxy-D-galactose. dTDP-4-amino-4,6-dideoxy-D-galactose + 2-Oxoglutarate <=> dTDP-4-oxo-6-deoxy-D-glucose + L-Glutamate (R04438, EC 2.6.1.59). Catalysed by dTDP-4-amino-4,6-dideoxygalactose transaminase: rffA (NR302_00770).
  UDP-N-acetyl-alpha-D-glucosamine <=> UDP-N-acetyl-D-mannosamine (R00420, EC 5.1.3.14). Catalysed by UDP-N-acetylglucosamine 2-epimerase (non-hydrolysing): wecB (NR302_00755).
  D-Glucose 1-phosphate <=> UDP-glucose. UTP + D-Glucose 1-phosphate <=> Diphosphate + UDP-glucose (R00289, EC 2.7.7.9). Catalysed by UTP--glucose-1-phosphate uridylyltransferase: galU (NR302_10460), galF (NR302_12265).
  N-Acetyl-alpha-D-glucosamine 1-phosphate => UDP-N-acetyl-alpha-D-glucosamine. UTP + N-Acetyl-alpha-D-glucosamine 1-phosphate <=> Diphosphate + UDP-N-acetyl-alpha-D-glucosamine (R00416, EC 2.7.7.23). Catalysed by bifunctional UDP-N-acetylglucosamine pyrophosphorylase / glucosamine-1-phosphate N-acetyltransferase: glmU (NR302_19580).

## Modules complete in this genome
  CMP-KDO biosynthesis, ribulose-5P => CMP-KDO (M00063)
  ADP-LDmanHep biosynthesis, sedoheptulose-7P => ADP-LDmanHep (M00064)
  Und-P-alpha-L-Ara4N biosynthesis, UDP-Glc => UDP-L-Ara4FN => Und-P-alpha-L-Ara4N (M00761)
  dTDP-L-Rha biosynthesis, Glc-1P => dTDP-L-Rha (M00793)
  UDP-ManNAcA biosynthesis, UDP-GlcNAc => UDP-ManNAcA (M01014)
  dTDP-D-Fuc4NAc biosynthesis, Glc-1P => dTDP-D-Fuc4NAc (M01025)
